Pathway: Biosynthesis of secondary metabolites - Qingshengfaniella alkalisoli (part 2 of 2)
KEGG pathway lit01110
Organism: Qingshengfaniella alkalisoli (Prokaryotes > Bacteria > Alphaproteobacteria > Qingshengfaniella)
Derived from the reference map by orthology, which does not show that the pathway is active here.
Only part of this genome's gene assignments is listed here.

## Further reactions
Acyl-carrier protein + Malonyl-CoA <=> Malonyl-[acyl-carrier protein]. Malonyl-CoA + Acyl-carrier protein <=> CoA + Malonyl-[acyl-carrier protein] (R01626, EC 2.3.1.39). Catalysed by [acyl-carrier-protein] S-malonyltransferase: fabD (FPZ52_04190).
Acetyl-CoA <=> Malonyl-CoA. ATP + Acetyl-CoA + HCO3- <=> ADP + Orthophosphate + Malonyl-CoA (R00742, EC 6.4.1.2). Catalysed by acetyl-CoA carboxylase, biotin carboxylase subunit: accC (FPZ52_02000); acetyl-CoA carboxylase carboxyl transferase subunit alpha: FPZ52_06020; acetyl-CoA carboxylase carboxyl transferase subunit beta: FPZ52_10035; acetyl-CoA carboxylase biotin carboxyl carrier protein: accB (FPZ52_02005).
Acetaldehyde <=> Acetate. Acetaldehyde + NAD+ + H2O <=> Acetate + NADH + H+ (R00710, EC 1.2.1.3). Catalysed by aldehyde dehydrogenase (NAD+): FPZ52_17630, FPZ52_17950, FPZ52_18625.
Acetate <=> Acetyl-CoA. ATP + Acetate + CoA <=> AMP + Diphosphate + Acetyl-CoA (R00235, EC 6.2.1.1). Catalysed by acetyl-CoA synthetase: acs (FPZ52_02025), FPZ52_07495.
Malonyl-CoA <=> Dodecanoyl-[acyl-carrier protein]. Malonyl-CoA + Acetyl-CoA <=> Dodecanoyl-[acyl-carrier protein] (R11671). Catalysed by 3-oxoacyl-[acyl-carrier protein] reductase: fabG (FPZ52_04195); enoyl-[acyl-carrier protein] reductase I: FPZ52_02800, fabI (FPZ52_06045); [acyl-carrier-protein] S-malonyltransferase: fabD.
L-Aspartate <=> Oxaloacetate. L-Aspartate + 2-Oxoglutarate <=> Oxaloacetate + L-Glutamate (R00355, EC 2.6.1.1). Catalysed by aspartate aminotransferase: FPZ52_09430; aspartate aminotransferase: FPZ52_09920.
Oxaloacetate <=> Phosphoenolpyruvate. ATP + Oxaloacetate <=> ADP + Phosphoenolpyruvate + CO2 (R00341, EC 4.1.1.49). Catalysed by phosphoenolpyruvate carboxykinase (ATP): FPZ52_00630.
Pyruvate <=> Phosphoenolpyruvate. ATP + Pyruvate <=> ADP + Phosphoenolpyruvate (R00200, EC 2.7.1.40). Catalysed by pyruvate kinase: pyk (FPZ52_02540).
Pyruvate <=> Acetyl-CoA. Pyruvate + CoA + NAD+ <=> Acetyl-CoA + CO2 + NADH + H+ (R00209, EC 1.2.1.104). Catalysed by pyruvate dehydrogenase E1 component: aceE (FPZ52_14730); dihydrolipoyl dehydrogenase: FPZ52_01305, lpdA; pyruvate dehydrogenase E2 component (dihydrolipoyllysine-residue acetyltransferase): aceF (FPZ52_14725).
Sinapyl alcohol <=> Syringyl lignin (R03919, EC 1.11.1.21). Catalysed by catalase-peroxidase: katG (FPZ52_14760).
L-Tyrosine <=> 3-(4-Hydroxyphenyl)pyruvate. L-Tyrosine + 2-Oxoglutarate <=> 3-(4-Hydroxyphenyl)pyruvate + L-Glutamate (R00734, EC 2.6.1.1, 2.6.1.9). Catalysed by aspartate aminotransferase: FPZ52_09430; aspartate aminotransferase: FPZ52_09920; histidinol-phosphate aminotransferase: FPZ52_01510.
Coniferyl alcohol <=> Guaiacyl lignin (R02596, EC 1.11.1.21). Catalysed by catalase-peroxidase: katG.
4-Coumaryl alcohol <=> p-Hydroxyphenyl lignin (R04007, EC 1.11.1.21). Catalysed by catalase-peroxidase: katG.
Dimethylallyl diphosphate <=> tRNA containing 6-isopentenyladenosine. Dimethylallyl diphosphate + tRNA adenine <=> Diphosphate + tRNA containing 6-isopentenyladenosine (R01122, EC 2.5.1.75). Catalysed by tRNA dimethylallyltransferase: miaA (FPZ52_06645).
Dimethylallyl diphosphate <=> 1-Hydroxy-2-methyl-2-butenyl 4-diphosphate. Dimethylallyl diphosphate + 2 Oxidized ferredoxin + H2O <=> 1-Hydroxy-2-methyl-2-butenyl 4-diphosphate + 2 Reduced ferredoxin + 2 H+ (R08210, EC 1.17.7.4). Catalysed by 4-hydroxy-3-methylbut-2-en-1-yl diphosphate reductase: ispH.
Menaquinone <=> Menaquinol. Menaquinone + H+ + NADH <=> Menaquinol + NAD+ (R02964, EC 1.6.5.2). Catalysed by NAD(P)H dehydrogenase (quinone): wrbA (FPZ52_01620).
Isochorismate <=> (2S,3S)-2,3-Dihydro-2,3-dihydroxybenzoate. Isochorismate + H2O <=> (2S,3S)-2,3-Dihydro-2,3-dihydroxybenzoate + Pyruvate (R03037, EC 3.3.2.1). Catalysed by bifunctional isochorismate lyase / aryl carrier protein: FPZ52_14850.
(2S,3S)-2,3-Dihydro-2,3-dihydroxybenzoate <=> 2,3-Dihydroxybenzoate. (2S,3S)-2,3-Dihydro-2,3-dihydroxybenzoate + NAD+ <=> 2,3-Dihydroxybenzoate + NADH + H+ (R01505, EC 1.3.1.28). Catalysed by 2,3-dihydro-2,3-dihydroxybenzoate dehydrogenase: dhbA (FPZ52_14855).
2,3-Dihydroxybenzoate <=> Enterochelin. 6 ATP + 3 2,3-Dihydroxybenzoate + 3 L-Serine <=> Enterochelin + 6 AMP + 6 Diphosphate (R07644, EC 6.3.2.14). Catalysed by bifunctional isochorismate lyase / aryl carrier protein: FPZ52_14850; 2,3-dihydroxybenzoate---[aryl-carrier protein] ligase: FPZ52_15055; L-serine---[L-seryl-carrier protein] ligase: FPZ52_15045.
Isochorismate <=> Salicylate. Isochorismate <=> Salicylate + Pyruvate (R06602, EC 4.2.99.21). Catalysed by isochorismate pyruvate lyase: FPZ52_07755.
Phylloquinol <=> Phylloquinone. Phylloquinone + NADH + H+ <=> Phylloquinol + NAD+ (R03816, EC 1.6.5.2). Catalysed by NAD(P)H dehydrogenase (quinone): wrbA.
L-Valine <=> 3-Methyl-2-oxobutanoic acid. L-Valine + H2O + NAD+ <=> 3-Methyl-2-oxobutanoic acid + Ammonia + NADH + H+ (R01434, EC 1.4.1.9). Catalysed by leucine dehydrogenase: FPZ52_16210.
L-Isoleucine <=> (S)-3-Methyl-2-oxopentanoic acid. L-Isoleucine + NAD+ + H2O <=> (S)-3-Methyl-2-oxopentanoic acid + Ammonia + NADH + H+ (R02196, EC 1.4.1.9). Catalysed by leucine dehydrogenase: FPZ52_16210.
2-Oxoglutarate <=> Succinyl-CoA. 2-Oxoglutarate + CoA + NAD+ <=> Succinyl-CoA + CO2 + NADH + H+ (R08549, EC 1.2.1.105). Catalysed by 2-oxoglutarate dehydrogenase E1 component: FPZ52_01320; dihydrolipoyl dehydrogenase: FPZ52_01305, lpdA; 2-oxoglutarate dehydrogenase E2 component (dihydrolipoamide succinyltransferase): odhB (FPZ52_01315).
L-Glutamate <=> 2-Oxoglutarate. 2 L-Glutamate + NADP+ <=> L-Glutamine + 2-Oxoglutarate + NADPH + H+ (R00114, EC 1.4.1.13). Catalysed by glutamate synthase (NADPH) large chain: gltB (FPZ52_10240); glutamate synthase (NADPH) small chain: FPZ52_10230.
L-Glutamate <=> L-Glutamyl 5-phosphate. ATP + L-Glutamate <=> ADP + L-Glutamyl 5-phosphate (R00239, EC 2.7.2.11). Catalysed by glutamate 5-kinase: FPZ52_04430.
L-Glutamate <=> N-Acetyl-L-glutamate. Acetyl-CoA + L-Glutamate <=> CoA + N-Acetyl-L-glutamate (R00259, EC 2.3.1.1). Catalysed by glutamate N-acetyltransferase / amino-acid N-acetyltransferase: argJ (FPZ52_17420).
N-Acetyl-L-glutamate <=> N-Acetyl-L-glutamate 5-phosphate. ATP + N-Acetyl-L-glutamate <=> ADP + N-Acetyl-L-glutamate 5-phosphate (R02649, EC 2.7.2.8). Catalysed by acetylglutamate kinase: argB (FPZ52_09640).
L-Glutamate + L-Aspartate 4-semialdehyde <=> 2-Oxoglutarate + L-2,4-Diaminobutanoate (R06977, EC 2.6.1.76). Catalysed by diaminobutyrate-2-oxoglutarate transaminase: ectB (FPZ52_18455).
Heme <=> Biliverdin-IX-delta. Heme + 3 Reduced acceptor + 3 Oxygen <=> Biliverdin-IX-delta + CO + Fe2+ + 3 Acceptor + 3 H2O (R11816, EC 1.14.99.58). Catalysed by heme oxygenase (biliverdin-IX-beta and delta-forming): FPZ52_03715.
3-Phospho-D-glycerate <=> 3-Phospho-D-glyceroyl phosphate. ATP + 3-Phospho-D-glycerate <=> ADP + 3-Phospho-D-glyceroyl phosphate (R01512, EC 2.7.2.3). Catalysed by phosphoglycerate kinase: FPZ52_03175.
3-Phospho-D-glycerate <=> 3-Phosphonooxypyruvate. 3-Phospho-D-glycerate + NAD+ <=> 3-Phosphonooxypyruvate + NADH + H+ (R01513, EC 1.1.1.95). Catalysed by D-3-phosphoglycerate dehydrogenase / 2-oxoglutarate reductase: FPZ52_10525, FPZ52_13100.
L-Serine <=> Pyruvate. L-Serine <=> Pyruvate + Ammonia (R00220, EC 4.3.1.19). Catalysed by threonine dehydratase: FPZ52_02790, FPZ52_10785, eutB (FPZ52_11015), ilvA (FPZ52_17295).
L-Serine <=> O-Phospho-L-serine. O-Phospho-L-serine + H2O <=> L-Serine + Orthophosphate (R00582, EC 3.1.3.3). Catalysed by phosphoserine phosphatase: serB (FPZ52_10600).
O-Phospho-L-serine <=> 3-Phosphonooxypyruvate. O-Phospho-L-serine + 2-Oxoglutarate <=> 3-Phosphonooxypyruvate + L-Glutamate (R04173, EC 2.6.1.52). Catalysed by phosphoserine aminotransferase: FPZ52_10530.
L-Cystathionine <=> L-Homocysteine. L-Cystathionine + H2O <=> L-Homocysteine + Ammonia + Pyruvate (R01286, EC 4.4.1.13). Catalysed by cysteine-S-conjugate beta-lyase: FPZ52_00035.
L-Homocysteine <=> L-Methionine. 5-Methyltetrahydrofolate + L-Homocysteine <=> Tetrahydrofolate + L-Methionine (R00946, EC 2.1.1.13). Catalysed by 5-methyltetrahydrofolate--homocysteine methyltransferase: metH (FPZ52_08540).
2-(2'-Methylthio)ethylmalic acid <=> 3-(2'-Methylthio)ethylmalic acid (R08620, EC 4.2.1.170). Catalysed by 3-isopropylmalate/(R)-2-methylmalate dehydratase large subunit: leuC.
2-Oxo-5-methylthiopentanoic acid <=> Homomethionine. 2-Oxo-5-methylthiopentanoic acid + L-Amino acid <=> Homomethionine + 2-Oxo acid (R08622, EC 2.6.1.-). Catalysed by branched-chain amino acid aminotransferase: FPZ52_08600, FPZ52_10635.
L-Homocysteine <=> L-Methionine. 5-Methyltetrahydropteroyltri-L-glutamate + L-Homocysteine <=> Tetrahydropteroyltri-L-glutamate + L-Methionine (R04405, EC 2.1.1.14). Catalysed by 5-methyltetrahydropteroyltriglutamate--homocysteine methyltransferase: metE (FPZ52_13530).
D-Glycerate <=> 2-Phospho-D-glycerate. D-Glycerate + ATP <=> 2-Phospho-D-glycerate + ADP (R08572, EC 2.7.1.165). Catalysed by glycerate 2-kinase: FPZ52_18050.
2-Phospho-D-glycerate <=> Phosphoenolpyruvate. 2-Phospho-D-glycerate <=> Phosphoenolpyruvate + H2O (R00658, EC 4.2.1.11). Catalysed by enolase 1/2/3: FPZ52_03555.
2-Phospho-D-glycerate <=> 3-Phospho-D-glycerate (R01518, EC 5.4.2.11, 5.4.2.12). Catalysed by 2,3-bisphosphoglycerate-dependent phosphoglycerate mutase: FPZ52_13030; 2,3-bisphosphoglycerate-independent phosphoglycerate mutase: FPZ52_16350.
Ammonia <=> Carbamoyl phosphate. ATP + Ammonia + HCO3- <=> ADP + Carbamoyl phosphate + H2O (R00150, EC 2.7.2.2). Catalysed by carbamate kinase: arcC (FPZ52_15930).
Ammonia <=> L-Glutamine. L-Glutamine + H2O <=> L-Glutamate + Ammonia (R00256, EC 3.5.1.2, 6.3.5.5). Catalysed by glutaminase: FPZ52_01845; carbamoyl-phosphate synthase large subunit: carB; carbamoyl-phosphate synthase small subunit: carA; phosphoribosylformylglycinamidine synthase subunit PurQ / glutaminase: purQ (FPZ52_05760).
L-Proline <=> (S)-1-Pyrroline-5-carboxylate. L-Proline + NAD+ <=> (S)-1-Pyrroline-5-carboxylate + NADH + H+ (R01248, EC 1.5.1.2). Catalysed by pyrroline-5-carboxylate reductase: FPZ52_01710, proC (FPZ52_13940).
L-Proline <=> (S)-1-Pyrroline-5-carboxylate. L-Proline + NADP+ <=> (S)-1-Pyrroline-5-carboxylate + NADPH + H+ (R01251, EC 1.5.1.2). Catalysed by pyrroline-5-carboxylate reductase: FPZ52_01710, proC.
L-Proline <=> (S)-1-Pyrroline-5-carboxylate. L-Proline + Quinone <=> (S)-1-Pyrroline-5-carboxylate + Hydroquinone (R01253, EC 1.5.5.2). Catalysed by RHH-type transcriptional regulator, proline utilization regulon repressor / proline dehydrogenase / delta 1-pyrroline-5-carboxylate dehydrogenase: putA (FPZ52_13945).
ATP + Glycerol <=> ADP + sn-Glycerol 3-phosphate (R00847, EC 2.7.1.30). Catalysed by glycerol kinase: glpK (FPZ52_08480).
Links D-Glyceraldehyde and D-Glycerate. D-Glyceraldehyde + NAD+ + H2O <=> D-Glycerate + NADH + H+ (R01752, EC 1.2.1.3). Catalysed by aldehyde dehydrogenase (NAD+): FPZ52_17630, FPZ52_17950, FPZ52_18625.
ADP <=> ATP. ATP + NDP <=> ADP + Nucleoside triphosphate (R00331, EC 2.7.4.6). Catalysed by nucleoside-diphosphate kinase: FPZ52_03145.
L-Glutamate 5-semialdehyde <=> L-Glutamyl 5-phosphate. L-Glutamate 5-semialdehyde + Orthophosphate + NADP+ <=> L-Glutamyl 5-phosphate + NADPH + H+ (R03313, EC 1.2.1.41). Catalysed by glutamate-5-semialdehyde dehydrogenase: FPZ52_04435.
N-Acetyl-L-glutamate 5-semialdehyde <=> N-Acetyl-L-glutamate 5-phosphate. N-Acetyl-L-glutamate 5-semialdehyde + Orthophosphate + NADP+ <=> N-Acetyl-L-glutamate 5-phosphate + NADPH + H+ (R03443, EC 1.2.1.38). Catalysed by N-acetyl-gamma-glutamyl-phosphate reductase: FPZ52_05850.
L-Ornithine <=> L-Proline. L-Ornithine <=> L-Proline + Ammonia (R00671, EC 4.3.1.12). Catalysed by ornithine cyclodeaminase: FPZ52_18485.
sn-Glycerol 3-phosphate <=> 1-Acyl-sn-glycerol 3-phosphate. Acyl phosphate + sn-Glycerol 3-phosphate <=> 1-Acyl-sn-glycerol 3-phosphate + Orthophosphate (R12241, EC 2.3.1.275). Catalysed by acyl phosphate:glycerol-3-phosphate acyltransferase: plsY (FPZ52_02290).
D-Ribulose 5-phosphate <=> D-Xylulose 5-phosphate (R01529, EC 5.1.3.1). Catalysed by ribulose-phosphate 3-epimerase: FPZ52_10930.
2-Polyprenyl-6-methoxy-1,4-benzoquinone <=> 2-Polyprenyl-3-methyl-6-methoxy-1,4-benzoquinone. 2-Polyprenyl-6-methoxy-1,4-benzoquinone + S-Adenosyl-L-methionine <=> 2-Polyprenyl-3-methyl-6-methoxy-1,4-benzoquinone + S-Adenosyl-L-homocysteine (R08774). Catalysed by demethylmenaquinone methyltransferase / 2-methoxy-6-polyprenyl-1,4-benzoquinol methylase: ubiE.
D-Fructose 1,6-bisphosphate <=> Glycerone phosphate + D-Glyceraldehyde 3-phosphate (R01068, EC 4.1.2.13). Catalysed by fructose-bisphosphate aldolase, class I: FPZ52_03170.
D-Glyceraldehyde 3-phosphate <=> Glycerone phosphate (R01015, EC 5.3.1.1). Catalysed by triosephosphate isomerase (TIM): FPZ52_05560.
D-Glyceraldehyde 3-phosphate <=> 3-Phospho-D-glyceroyl phosphate. D-Glyceraldehyde 3-phosphate + Orthophosphate + NAD+ <=> 3-Phospho-D-glyceroyl phosphate + NADH + H+ (R01061, EC 1.2.1.12). Catalysed by glyceraldehyde 3-phosphate dehydrogenase (phosphorylating): FPZ52_03810, gap (FPZ52_05265), gap (FPZ52_05270).
D-Glyceraldehyde 3-phosphate + D-Fructose 6-phosphate <=> D-Erythrose 4-phosphate + D-Xylulose 5-phosphate. D-Fructose 6-phosphate + D-Glyceraldehyde 3-phosphate <=> D-Erythrose 4-phosphate + D-Xylulose 5-phosphate (R01067, EC 2.2.1.1). Catalysed by transketolase: tkt (FPZ52_03205).
D-Glyceraldehyde 3-phosphate + Sedoheptulose 7-phosphate <=> D-Xylulose 5-phosphate + D-Ribose 5-phosphate. Sedoheptulose 7-phosphate + D-Glyceraldehyde 3-phosphate <=> D-Ribose 5-phosphate + D-Xylulose 5-phosphate (R01641, EC 2.2.1.1). Catalysed by transketolase: tkt.
D-Ribose 5-phosphate <=> D-Ribulose 5-phosphate (R01056, EC 5.3.1.6). Catalysed by ribose 5-phosphate isomerase A: rpiA (FPZ52_08090).
D-Glyceraldehyde 3-phosphate + Sedoheptulose 7-phosphate <=> D-Erythrose 4-phosphate + D-Fructose 6-phosphate. Sedoheptulose 7-phosphate + D-Glyceraldehyde 3-phosphate <=> D-Erythrose 4-phosphate + D-Fructose 6-phosphate (R08575, EC 2.2.1.2). Catalysed by transaldolase: fsa (FPZ52_07840).
D-Fructose 6-phosphate <=> D-Fructose 1,6-bisphosphate. D-Fructose 1,6-bisphosphate + H2O <=> D-Fructose 6-phosphate + Orthophosphate (R00762, EC 3.1.3.11). Catalysed by fructose-1,6-bisphosphatase II / sedoheptulose-1,7-bisphosphatase: glpX (FPZ52_03920).
2-Oxoadipate <=> Glutaryl-CoA. 2-Oxoadipate + CoA + NAD+ <=> Glutaryl-CoA + CO2 + NADH + H+ (R01933, EC 1.2.1.-). Catalysed by dihydrolipoyl dehydrogenase: FPZ52_01305, lpdA; 2-oxoglutarate dehydrogenase E2 component (dihydrolipoamide succinyltransferase): odhB.
Glutaryl-CoA <=> Crotonoyl-CoA. Glutaryl-CoA + Electron-transferring flavoprotein <=> Crotonoyl-CoA + Reduced electron-transferring flavoprotein + CO2 (R02488, EC 1.3.8.6). Catalysed by glutaryl-CoA dehydrogenase: FPZ52_16085.
Indole <=> L-Tryptophan. L-Serine + Indole <=> L-Tryptophan + H2O (R00674, EC 4.2.1.20). Catalysed by tryptophan synthase alpha chain: FPZ52_02885; tryptophan synthase beta chain: trpB.
L-Arginine <=> Urea + L-Ornithine. L-Arginine + H2O <=> L-Ornithine + Urea (R00551, EC 3.5.3.1). Catalysed by arginase: rocF (FPZ52_18490).
L-Arginine <=> L-Citrulline. L-Arginine + H2O <=> L-Citrulline + Ammonia (R00552, EC 3.5.3.6). Catalysed by arginine deiminase: FPZ52_15940.
Agmatine <=> Putrescine. Agmatine + H2O <=> Putrescine + Urea (R01157, EC 3.5.3.11). Catalysed by agmatinase: speB (FPZ52_16240).
Agmatine <=> N1-[(S)-3-amino-3-carboxypropyl]agmatine. N1-[(S)-3-amino-3-carboxypropyl]agmatine + NADP+ + H2O <=> Agmatine + L-Aspartate 4-semialdehyde + NADPH + H+ (R13291, EC 1.5.1.55). Catalysed by carboxyaminopropylagmatine dehydrogenase: FPZ52_16060.
N1-[(S)-3-amino-3-carboxypropyl]agmatine <=> N1-(3-Aminopropyl)agmatine. N1-[(S)-3-amino-3-carboxypropyl]agmatine <=> N1-(3-Aminopropyl)agmatine + CO2 (R13284, EC 4.1.1.127). Catalysed by carboxyaminopropylagmatine decarboxylase: FPZ52_16055.
N1-(3-Aminopropyl)agmatine <=> Spermidine. N1-(3-Aminopropyl)agmatine + H2O <=> Spermidine + Urea (R10347, EC 3.5.3.24). Catalysed by N1-aminopropylagmatine ureohydrolase: speB (FPZ52_16050).
Propanoyl-CoA <=> (S)-Methylmalonyl-CoA. ATP + Propanoyl-CoA + HCO3- <=> ADP + Orthophosphate + (S)-Methylmalonyl-CoA (R01859, EC 6.4.1.3). Catalysed by propionyl-CoA carboxylase alpha subunit: accC (FPZ52_08015); propionyl-CoA carboxylase beta subunit: FPZ52_08045.
Prephenate <=> 3-(4-Hydroxyphenyl)pyruvate. Prephenate + NAD+ <=> 3-(4-Hydroxyphenyl)pyruvate + CO2 + NADH + H+ (R01728, EC 1.3.1.12). Catalysed by cyclohexadieny/prephenate dehydrogenase: FPZ52_01515.
Isocitrate <=> Oxalosuccinate. Isocitrate + NADP+ <=> Oxalosuccinate + NADPH + H+ (R01899, EC 1.1.1.42). Catalysed by isocitrate dehydrogenase: FPZ52_05990.
Oxalosuccinate <=> 2-Oxoglutarate. Oxalosuccinate <=> 2-Oxoglutarate + CO2 (R00268, EC 1.1.1.42). Catalysed by isocitrate dehydrogenase: FPZ52_05990.
(S)-Malate <=> Fumarate. (S)-Malate <=> Fumarate + H2O (R01082, EC 4.2.1.2). Catalysed by fumarate hydratase, class II: fumC (FPZ52_05700).
D-Glucose 1-phosphate <=> alpha-D-Glucose 6-phosphate (R00959, EC 5.4.2.2). Catalysed by phosphoglucomutase: FPZ52_01965.
alpha-D-Glucose 6-phosphate <=> beta-D-Glucose 6-phosphate (R02739, EC 5.3.1.9). Catalysed by glucose-6-phosphate isomerase: FPZ52_03550.
beta-D-Glucose 6-phosphate <=> D-Glucono-1,5-lactone 6-phosphate. beta-D-Glucose 6-phosphate + NADP+ <=> D-Glucono-1,5-lactone 6-phosphate + NADPH + H+ (R02736, EC 1.1.1.363, 1.1.1.49). Catalysed by glucose-6-phosphate 1-dehydrogenase: zwf (FPZ52_03540).
D-Glucono-1,5-lactone 6-phosphate <=> 6-Phospho-D-gluconate. D-Glucono-1,5-lactone 6-phosphate + H2O <=> 6-Phospho-D-gluconate (R02035, EC 3.1.1.31). Catalysed by 6-phosphogluconolactonase: pgl (FPZ52_03545).
beta-D-Glucose 6-phosphate <=> D-Glucono-1,5-lactone 6-phosphate. beta-D-Glucose 6-phosphate + NAD+ <=> D-Glucono-1,5-lactone 6-phosphate + NADH + H+ (R10907, EC 1.1.1.363). Catalysed by glucose-6-phosphate 1-dehydrogenase: zwf.
alpha-D-Glucose 6-phosphate <=> beta-D-Fructose 6-phosphate (R02740, EC 5.3.1.9). Catalysed by glucose-6-phosphate isomerase: FPZ52_03550.
alpha-D-Glucose 6-phosphate <=> D-Fructose 6-phosphate (R13199, EC 5.3.1.9). Catalysed by glucose-6-phosphate isomerase: FPZ52_03550.
D-Glucose 1-phosphate <=> D-Glucose 6-phosphate (R08639, EC 5.4.2.2). Catalysed by phosphoglucomutase: FPZ52_01965.
D-Glucose 6-phosphate <=> D-Glucose. ATP + D-Glucose <=> ADP + D-Glucose 6-phosphate (R00299, EC 2.7.1.2). Catalysed by glucokinase: FPZ52_03235.
D-Glucose 6-phosphate <=> D-Fructose 6-phosphate (R00771, EC 5.3.1.9). Catalysed by glucose-6-phosphate isomerase: FPZ52_03550.
1D-myo-Inositol 3-phosphate <=> myo-Inositol. 1D-myo-Inositol 3-phosphate + H2O <=> myo-Inositol + Orthophosphate (R01187, EC 3.1.3.25). Catalysed by myo-inositol-1(or 4)-monophosphatase: FPZ52_01240, FPZ52_02935.
myo-Inositol <=> 2,4,6/3,5-Pentahydroxycyclohexanone. myo-Inositol + NAD+ <=> 2,4,6/3,5-Pentahydroxycyclohexanone + NADH + H+ (R01183, EC 1.1.1.18). Catalysed by myo-inositol 2-dehydrogenase / D-chiro-inositol 1-dehydrogenase: FPZ52_00335, FPZ52_13090, iolG (FPZ52_13115).
L-Homoserine <=> O-Succinyl-L-homoserine. Succinyl-CoA + L-Homoserine <=> CoA + O-Succinyl-L-homoserine (R01777, EC 2.3.1.46). Catalysed by homoserine O-succinyltransferase/O-acetyltransferase: FPZ52_04345.
Succinate <=> Succinyl-CoA. ATP + Succinate + CoA <=> ADP + Orthophosphate + Succinyl-CoA (R00405, EC 6.2.1.5). Catalysed by succinyl-CoA synthetase alpha subunit: sucD (FPZ52_01330); succinyl-CoA synthetase beta subunit: sucC (FPZ52_01335).
Succinate <=> Fumarate. Quinone + Succinate <=> Hydroquinone + Fumarate (R02164, EC 1.3.5.1). Catalysed by succinate dehydrogenase flavoprotein subunit: FPZ52_01375; succinate dehydrogenase iron-sulfur subunit: FPZ52_01380; succinate dehydrogenase cytochrome b subunit: sdhC (FPZ52_01365); succinate dehydrogenase membrane anchor subunit: sdhD (FPZ52_01370).
L-Threonine <=> Glycine. L-Threonine <=> Glycine + Acetaldehyde (R00751, EC 4.1.2.48). Catalysed by threonine aldolase: FPZ52_01600.
L-Threonine <=> 2-Oxobutanoate. L-Threonine <=> 2-Oxobutanoate + Ammonia (R00996, EC 4.3.1.19). Catalysed by threonine dehydratase: FPZ52_02790, FPZ52_10785, eutB, ilvA.
Penicillin <=> Penicilloic acid. Penicillin + H2O <=> Penicilloic acid (R06363, EC 3.5.2.6). Catalysed by beta-lactamase class A: bla (FPZ52_06390).
Aminofructose 6-phosphate <=> Iminoerythrose 4-phosphate. Aminofructose 6-phosphate + D-Ribose 5-phosphate <=> Iminoerythrose 4-phosphate + Sedoheptulose 7-phosphate (R06590, EC 2.2.1.1). Catalysed by transketolase: tkt.
AMP <=> ADP. ATP + AMP <=> 2 ADP (R00127, EC 2.7.4.3). Catalysed by adenylate kinase: FPZ52_00905.
IMP <=> 1-(5'-Phosphoribosyl)-5-formamido-4-imidazolecarboxamide. IMP + H2O <=> 1-(5'-Phosphoribosyl)-5-formamido-4-imidazolecarboxamide (R01127, EC 3.5.4.10). Catalysed by phosphoribosylaminoimidazolecarboxamide formyltransferase / IMP cyclohydrolase: purH (FPZ52_10095).
IMP <=> Xanthosine 5'-phosphate. IMP + NAD+ + H2O <=> Xanthosine 5'-phosphate + NADH + H+ (R01130, EC 1.1.1.205). Catalysed by IMP dehydrogenase: guaB (FPZ52_04385).
Xanthosine 5'-phosphate <=> Xanthine. Xanthosine 5'-phosphate + Diphosphate <=> Xanthine + 5-Phospho-alpha-D-ribose 1-diphosphate (R02142, EC 2.4.2.8). Catalysed by hypoxanthine phosphoribosyltransferase: hpt (FPZ52_04980).
Xanthosine 5'-phosphate <=> Xanthosine. Xanthosine 5'-phosphate + H2O <=> Xanthosine + Orthophosphate (R02719, EC 3.1.3.5). Catalysed by 5'/3'-nucleotidase: surE (FPZ52_03440); 5'-nucleotidase / UDP-sugar diphosphatase: FPZ52_02235.
Xanthosine <=> Xanthine. Xanthosine + Orthophosphate <=> Xanthine + alpha-D-Ribose 1-phosphate (R02297, EC 2.4.2.1). Catalysed by purine-nucleoside phosphorylase: deoD (FPZ52_01395).
Sulfate <=> Adenylyl sulfate. ATP + Sulfate <=> Diphosphate + Adenylyl sulfate (R00529, EC 2.7.7.4). Catalysed by sulfate adenylyltransferase: FPZ52_14275.
N-Acetylornithine <=> L-Ornithine. N-Acetylornithine + H2O <=> Acetate + L-Ornithine (R00669, EC 3.5.1.16). Catalysed by acetylornithine deacetylase: FPZ52_15180, argE (FPZ52_15700).
Ethanol <=> Acetaldehyde. Ethanol + NAD+ <=> Acetaldehyde + NADH + H+ (R00754, EC 1.1.1.1). Catalysed by S-(hydroxymethyl)glutathione dehydrogenase / alcohol dehydrogenase: FPZ52_09195.
5-Phosphoribosylamine <=> 5-Phospho-alpha-D-ribose 1-diphosphate. 5-Phosphoribosylamine + Diphosphate + L-Glutamate <=> L-Glutamine + 5-Phospho-alpha-D-ribose 1-diphosphate + H2O (R01072, EC 2.4.2.14). Catalysed by amidophosphoribosyltransferase: FPZ52_03470.
L-Leucine <=> 4-Methyl-2-oxopentanoate. L-Leucine + H2O + NAD+ <=> 4-Methyl-2-oxopentanoate + Ammonia + NADH + H+ (R01088, EC 1.4.1.9). Catalysed by leucine dehydrogenase: FPZ52_16210.
L-Leucine <=> 4-Methyl-2-oxopentanoate. L-Leucine + 2-Oxoglutarate <=> 4-Methyl-2-oxopentanoate + L-Glutamate (R01090, EC 2.6.1.42). Catalysed by branched-chain amino acid aminotransferase: FPZ52_08600, FPZ52_10635.
alpha-D-Glucose <=> beta-D-Glucose (R01602, EC 5.1.3.3). Catalysed by aldose 1-epimerase: FPZ52_07435, FPZ52_14710.
beta-D-Glucose <=> beta-D-Glucose 6-phosphate. ATP + beta-D-Glucose <=> ADP + beta-D-Glucose 6-phosphate (R01600, EC 2.7.1.2). Catalysed by glucokinase: FPZ52_03235.
alpha-D-Glucose <=> alpha-D-Glucose 6-phosphate. ATP + alpha-D-Glucose <=> ADP + alpha-D-Glucose 6-phosphate (R01786, EC 2.7.1.2). Catalysed by glucokinase: FPZ52_03235.
(S)-3-Hydroxybutanoyl-CoA <=> Acetoacetyl-CoA. (S)-3-Hydroxybutanoyl-CoA + NAD+ <=> Acetoacetyl-CoA + NADH + H+ (R01975, EC 1.1.1.35). Catalysed by 3-hydroxyacyl-CoA dehydrogenase / enoyl-CoA hydratase / 3-hydroxybutyryl-CoA epimerase: FPZ52_02175, FPZ52_15545.
N-Acetylornithine <=> N-Acetyl-L-glutamate 5-semialdehyde. N-Acetylornithine + 2-Oxoglutarate <=> N-Acetyl-L-glutamate 5-semialdehyde + L-Glutamate (R02283, EC 2.6.1.11). Catalysed by acetylornithine/N-succinyldiaminopimelate aminotransferase: FPZ52_09475.
(S)-3-Hydroxybutanoyl-CoA <=> Crotonoyl-CoA. (S)-3-Hydroxybutanoyl-CoA <=> Crotonoyl-CoA + H2O (R03026, EC 4.2.1.17). Catalysed by 3-hydroxyacyl-CoA dehydrogenase / enoyl-CoA hydratase / 3-hydroxybutyryl-CoA epimerase: FPZ52_02175, FPZ52_15545.
5-Phosphoribosylamine <=> 5'-Phosphoribosylglycinamide. ATP + 5-Phosphoribosylamine + Glycine <=> ADP + Orthophosphate + 5'-Phosphoribosylglycinamide (R04144, EC 6.3.4.13). Catalysed by phosphoribosylamine---glycine ligase: purD (FPZ52_05470).
5'-Phosphoribosyl-N-formylglycinamide <=> 2-(Formamido)-N1-(5'-phosphoribosyl)acetamidine. ATP + 5'-Phosphoribosyl-N-formylglycinamide + L-Glutamine + H2O <=> ADP + Orthophosphate + 2-(Formamido)-N1-(5'-phosphoribosyl)acetamidine + L-Glutamate (R04463, EC 6.3.5.3). Catalysed by phosphoribosylformylglycinamidine synthase subunit PurS: purS (FPZ52_05765); phosphoribosylformylglycinamidine synthase subunit PurQ / glutaminase: purQ; phosphoribosylformylglycinamidine synthase subunit PurL: purL (FPZ52_05870).
5-Carboxyamino-1-(5-phospho-D-ribosyl)imidazole <=> 1-(5-Phospho-D-ribosyl)-5-amino-4-imidazolecarboxylate (R07405, EC 5.4.99.18). Catalysed by 5-(carboxyamino)imidazole ribonucleotide mutase: purE (FPZ52_01655).
1-(5'-Phosphoribosyl)-5-amino-4-(N-succinocarboxamide)-imidazole <=> 1-(5'-Phosphoribosyl)-5-amino-4-imidazolecarboxamide. 1-(5'-Phosphoribosyl)-5-amino-4-(N-succinocarboxamide)-imidazole <=> Fumarate + 1-(5'-Phosphoribosyl)-5-amino-4-imidazolecarboxamide (R04559, EC 4.3.2.2). Catalysed by adenylosuccinate lyase: FPZ52_04180.
1-(5'-Phosphoribosyl)-5-amino-4-imidazolecarboxamide <=> 1-(5'-Phosphoribosyl)-5-formamido-4-imidazolecarboxamide. 10-Formyltetrahydrofolate + 1-(5'-Phosphoribosyl)-5-amino-4-imidazolecarboxamide <=> Tetrahydrofolate + 1-(5'-Phosphoribosyl)-5-formamido-4-imidazolecarboxamide (R04560, EC 2.1.2.3). Catalysed by phosphoribosylaminoimidazolecarboxamide formyltransferase / IMP cyclohydrolase: purH.
(2S,3S)-3-Hydroxy-2-methylbutanoyl-CoA <=> 2-Methylacetoacetyl-CoA. (2S,3S)-3-Hydroxy-2-methylbutanoyl-CoA + NAD+ <=> 2-Methylacetoacetyl-CoA + NADH + H+ (R04203, EC 1.1.1.35). Catalysed by 3-hydroxyacyl-CoA dehydrogenase / enoyl-CoA hydratase / 3-hydroxybutyryl-CoA epimerase: FPZ52_02175, FPZ52_15545.
(2S,3S)-3-Hydroxy-2-methylbutanoyl-CoA <=> 2-Methylbut-2-enoyl-CoA. (2S,3S)-3-Hydroxy-2-methylbutanoyl-CoA <=> 2-Methylbut-2-enoyl-CoA + H2O (R04204, EC 4.2.1.17). Catalysed by 3-hydroxyacyl-CoA dehydrogenase / enoyl-CoA hydratase / 3-hydroxybutyryl-CoA epimerase: FPZ52_02175, FPZ52_15545.
2-Octaprenyl-6-methoxy-1,4-benzoquinone <=> 2-Octaprenyl-3-methyl-6-methoxy-1,4-benzoquinone. 2-Octaprenyl-6-methoxy-1,4-benzoquinone + S-Adenosyl-L-methionine <=> 2-Octaprenyl-3-methyl-6-methoxy-1,4-benzoquinone + S-Adenosyl-L-homocysteine (R04990). Catalysed by demethylmenaquinone methyltransferase / 2-methoxy-6-polyprenyl-1,4-benzoquinol methylase: ubiE.
2-Octaprenyl-3-methyl-5-hydroxy-6-methoxy-1,4-benzoquinone <=> Ubiquinone-8. 2-Octaprenyl-3-methyl-5-hydroxy-6-methoxy-1,4-benzoquinone + S-Adenosyl-L-methionine <=> Ubiquinone-8 + S-Adenosyl-L-homocysteine (R05614, EC 2.1.1.64). Catalysed by 2-polyprenyl-6-hydroxyphenyl methylase / 3-demethylubiquinone-9 3-methyltransferase: ubiG.
UDP-glucose <=> D-Glucose 1-phosphate. UTP + D-Glucose 1-phosphate <=> Diphosphate + UDP-glucose (R00289, EC 2.7.7.9). Catalysed by UTP--glucose-1-phosphate uridylyltransferase: galU (FPZ52_17475).
Links UDP-glucose and UDP-6-sulfoquinovose. UDP-glucose + Sulfite <=> UDP-6-sulfoquinovose + H2O (R05775, EC 3.13.1.1). Catalysed by UDP-sulfoquinovose synthase: FPZ52_07640.
Enzyme N6-(dihydrolipoyl)lysine + NAD+ <=> Enzyme N6-(lipoyl)lysine + NADH + H+ (R07618, EC 1.8.1.4). Catalysed by dihydrolipoyl dehydrogenase: FPZ52_01305, lpdA.

## Other genes on the map
plsX (FPZ52_06705): phosphate acyltransferase [K03621; EC 2.3.1.274]
hemJ (FPZ52_10395): protoporphyrinogen IX oxidase [K08973; EC 1.3.99.-]

## Modules complete in this genome
Valine/isoleucine biosynthesis, pyruvate => valine / 2-oxobutanoate => isoleucine (M00019)
Cysteine biosynthesis, serine => cysteine (M00021)
Shikimate pathway, phosphoenolpyruvate + erythrose-4P => chorismate (M00022)
Tryptophan biosynthesis, chorismate => tryptophan (M00023)
C10-C20 isoprenoid biosynthesis, bacteria (M00364)
Glyoxylate cycle (M00012)
C5 isoprenoid biosynthesis, non-mevalonate pathway (M00096)
Leucine biosynthesis, 2-oxoisovalerate => 2-oxoisocaproate (M00432)
dTDP-L-Rha biosynthesis, Glc-1P => dTDP-L-Rha (M00793)
